A KEGG organism pathway
Organism: Corynebacterium sp. sy039 (Prokaryotes > Bacteria > Actinomycetota > Corynebacterium)
Projected from a reference pathway through KEGG orthologs, so not all of it need apply to this organism.

Reaction sequence 1 (genes listed for only part of it):
1. L-Glutamate => 4-Aminobutanoate. Reaction R00261. No gene is listed for this step.
2. 4-Aminobutanoate <=> Succinate semialdehyde. 4-Aminobutanoate + 2-Oxoglutarate <=> Succinate semialdehyde + L-Glutamate (R01648, EC 2.6.1.19). Catalysed by 4-aminobutyrate aminotransferase / (S)-3-amino-2-methylpropionate transaminase / 5-aminovalerate transaminase: gabT (FQV43_00120).
3. Succinate semialdehyde => Succinate. Succinate semialdehyde + NAD+ + H2O <=> Succinate + NADH + H+ (R00713, EC 1.2.1.16). Catalysed by succinate-semialdehyde dehydrogenase / glutarate-semialdehyde dehydrogenase: FQV43_00125. Alternatively: Succinate semialdehyde + NADP+ + H2O <=> Succinate + NADPH + H+ (R00714, EC 1.2.1.16, 1.2.1.79). Catalysed by succinate-semialdehyde dehydrogenase / glutarate-semialdehyde dehydrogenase: FQV43_00125.

Further reactions:
Acetyl-CoA <=> Acetoacetyl-CoA. 2 Acetyl-CoA <=> CoA + Acetoacetyl-CoA (R00238, EC 2.3.1.9). Catalysed by acetyl-CoA C-acetyltransferase: FQV43_01725, FQV43_02755.
Acetoacetate <=> Acetoacetyl-CoA. Succinyl-CoA + Acetoacetate <=> Succinate + Acetoacetyl-CoA (R00410, EC 2.8.3.5). Catalysed by 3-oxoacid CoA-transferase: FQV43_01710.
Succinate <=> Fumarate. Quinone + Succinate <=> Hydroquinone + Fumarate (R02164, EC 1.3.5.1). Catalysed by succinate dehydrogenase flavoprotein subunit: FQV43_09065; succinate dehydrogenase iron-sulfur subunit: FQV43_09060; succinate dehydrogenase cytochrome b subunit: FQV43_09070.
Pyruvate => (S)-2-Acetolactate. (S)-2-Acetolactate + CO2 <=> 2 Pyruvate (R00226, EC 2.2.1.6). Catalysed by acetolactate synthase I/II/III large subunit: FQV43_04015; acetolactate synthase I/III small subunit: ilvN (FQV43_04020).
Crotonoyl-CoA <=> (S)-3-Hydroxybutanoyl-CoA. (S)-3-Hydroxybutanoyl-CoA <=> Crotonoyl-CoA + H2O (R03026, EC 4.2.1.17). Catalysed by enoyl-CoA hydratase: FQV43_00225.
(S)-3-Hydroxybutanoyl-CoA <=> Acetoacetyl-CoA. (S)-3-Hydroxybutanoyl-CoA + NAD+ <=> Acetoacetyl-CoA + NADH + H+ (R01975, EC 1.1.1.35). Catalysed by 3-hydroxyacyl-CoA dehydrogenase: FQV43_01720.
Succinyl-CoA <=> Succinate. Succinyl-CoA + Acetate <=> Acetyl-CoA + Succinate (R10343, EC 2.8.3.18). Catalysed by succinyl-CoA:acetate CoA-transferase: FQV43_08270.

The pathway described above: Butanoate metabolism - Corynebacterium sp. sy039
KEGG pathway cory00650
Class: Metabolism > Carbohydrate metabolism
